Lipids in Bacillus subtilis subsp. subtilis str. 168
Subsystem of ah2.chip9.200301_constrained (YahyaFarooqi/AntiGEM), a genome-scale metabolic model of Bacillus subtilis subsp. subtilis str. 168. It holds 28 reactions and 21 genes.
The model file names no subsystems; reactions are grouped by the subsystem or pathway that their identifiers have in BiGG, VMH, KEGG or MetaCyc, so a group may be only a fragment of its pathway.

1. 3 hydroxyacyl CoA dehydrogenase  acetoacetyl CoA, EC 1.1.1.35
   Acetoacetyl-CoA + H+ + NADH → S 3 Hydroxybutyryl CoA + NAD+  (cytosol)
   Genes: fadN [BSU32840] or mmgB [BSU24160]

2. 3 hydroxyacyl CoA dehydratase  3 hydroxybutanoyl CoA, EC 4.2.1.150, 4.2.1.17, 4.2.1.55
   S 3 Hydroxybutyryl CoA → Crotonoyl-CoA + H2O  (cytosol)
   Genes: ldeF [BSU18220] or fadB [BSU28540]

3. Enoyl CoA hydratase  bacterial, EC 4.2.1.17
   2-Methylprop-2-enoyl-CoA + H2O + H+ → S 3 Hydroxyisobutyryl CoA  (cytosol)
   Genes: ldeF [BSU18220] or fadB [BSU28540]

4. 3 hydroxyacyl CoA dehydratase  3 hydroxydodecanoyl CoA, EC 4.2.1.17, 4.2.1.74
   (S)-3-Hydroxydodecanoyl-CoA → H2O + Trans Dodec 2 enoyl CoA  (cytosol)
   Genes: fadB [BSU28540] or ldeF [BSU18220]

5. Acyl CoA dehydrogenase  dodecanoyl CoA
   H+ + NADH + Trans Dodec 2 enoyl CoA → Dodecanoyl CoA n C120CoA + NAD+  (cytosol)
   Genes: mmgC [BSU24150] or acdA [BSU37170]

6. Acetyl CoA C acyltransferase  dodecanoyl CoA
   Acetyl-CoA + Dodecanoyl CoA n C120CoA → 3-Oxotetradecanoyl-CoA + CoA  (cytosol)
   Genes: fadA [BSU32830]

7. Fatty acid  CoA ligase  Iso C140
   ATP + CoA + Fatty acid (Iso-C14:0) → AMP + Iso C140 CoA + Diphosphate  (cytosol)
   Genes: ldeI [BSU18250] or yhfT [BSU10360] or lcfA [BSU28560] or lcfB [BSU10270]

8. 1 acylglycerol 3 phosphate O acyltransferase
   0.01 1 Acyl sn glycerol 3 phsophate + 0.07 Iso C170 CoA + 0.17 Anteiso C170 CoA + 0.01 Iso C140 CoA + 0.2 Iso C150 CoA + 0.34 Anteiso C150 CoA + 0.05 Iso C160 CoA + 0.1 Palmitoyl-CoA (n-C16:0CoA) + 0.03 Stearyl CoA n C180CoA + 0.03 Tetradecanoyl-CoA (n-C14:0CoA) → 0.01 1 2 diacyl sn glycerol 3 phosphate + CoA  (cytosol)
   Genes: plsC [BSU09540]

9. Phosphatidic acid phosphatase
   0.01 1 2 diacyl sn glycerol 3 phosphate + H2O → 0.01 1 2 diacylglycerol + Phosphate  (cytosol)

10. UDP glucosyltransferase  monoglucosyl
   0.01 1 2 diacylglycerol + UDPglucose → H+ + 0.01 Monoglucosyl 1 2 diacylglycerol + UDP  (cytosol)
   Genes: ugtP [BSU21920]

11. UDP glucosyltransferase  triglucosyl
   0.01 1 2 diacylglycerol + 3 UDPglucose → 3 H+ + 0.01 Triglucosyl 1 2 diacylglycerol + 3 UDP  (cytosol)
   Genes: ugtP [BSU21920]

12. UDP glucosyltransferase  diglucosyl
   0.01 1 2 diacylglycerol + 2 UDPglucose → 0.01 Diglucosyl 1 2 diacylglycerol + 2 H+ + 2 UDP  (cytosol)
   Genes: ugtP [BSU21920]

13. Phosphatidate cytidylyltransferase
   0.01 1 2 diacyl sn glycerol 3 phosphate + CTP + H+ → 0.01 CDPdiacylglycerol B subtilis + Diphosphate  (cytosol)
   Genes: cdsA [BSU16540]

14. CDPdiacylglycerolsn glycerol 3 phosphate 3 phosphatidyltransferase
   0.01 CDPdiacylglycerol B subtilis + Glycerol 3-phosphate → CMP + H+ + 0.01 Phosphatidylglycerophosphate B subtilis  (cytosol)
   Genes: pgsA [BSU16920]

15. Phosphatidylglycerophosphate phosphohydrolase
   H2O + 0.01 Phosphatidylglycerophosphate B subtilis → 0.01 Phosphatidylglycerol B subtils + Phosphate  (cytosol)

16. Cardiolipin synthase
   0.02 Phosphatidylglycerol B subtils → 0.01 Cardiolipin B subtilis + Glycerol  (cytosol)
   Genes: clsB [BSU37190] or clsC [BSU37240] or clsA [BSU36590]

17. Lysylphosphatidylglycerol synthesis
   ATP + L-Lysine + 0.01 Phosphatidylglycerol B subtils → AMP + H+ + 0.01 Lysylphophatidylglycerol + Diphosphate  (cytosol)
   Genes: BG12900

18. CDPdiacylglycerol serine O phosphatidyltransferase
   0.01 CDPdiacylglycerol B subtilis + L-Serine → CMP + H+ + 0.01 Phosphatidylserine B subtilis  (cytosol)
   Genes: pssA [BSU02270]

19. Phosphatidylserine decarboxylase
   0.01 Phosphatidylserine B subtilis → CO2 + 0.01 Phosphatidylethanolamine B subtilis  (cytosol)
   Genes: psd [BSU02290]

20. Glycerol 3 phosphate O acyltransferase
   0.07 Iso C170 CoA + 0.17 Anteiso C170 CoA + 0.01 Iso C140 CoA + 0.2 Iso C150 CoA + 0.34 Anteiso C150 CoA + 0.05 Iso C160 CoA + Glycerol 3-phosphate + 0.1 Palmitoyl-CoA (n-C16:0CoA) + 0.03 Stearyl CoA n C180CoA + 0.03 Tetradecanoyl-CoA (n-C14:0CoA) → 0.01 1 Acyl sn glycerol 3 phsophate + CoA  (cytosol)

21. Fatty acid  CoA ligase  Iso C150
   ATP + CoA + Fatty acid (Iso-C15:0) → AMP + Iso C150 CoA + Diphosphate  (cytosol)
   Genes: yhfT [BSU10360] or ldeI [BSU18250] or lcfA [BSU28560] or lcfB [BSU10270]

22. Acyl CoA dehydrogenase  decanoyl CoA, EC 1.3.99.3
   Trans-Dec-2-enoyl-CoA + H+ + NADH → Decanoyl CoA + NAD+  (cytosol)
   Genes: acdA [BSU37170] or mmgC [BSU24150]

23. Acetyl CoA C acyltransferase  decanoyl CoA, EC 2.3.1.16
   Acetyl-CoA + Decanoyl CoA → 3-Oxododecanoyl-CoA + CoA  (cytosol)
   Genes: fadA [BSU32830]

24. Acyl-CoA dehydrogenase (hexadecanoyl-CoA)
   H+ + Trans-Hexadec-2-enoyl-CoA + NADH → NAD+ + Palmitoyl-CoA (n-C16:0CoA)  (cytosol)
   Genes: mmgC [BSU24150] or acdA [BSU37170]

25. Fatty acid  CoA ligase  Iso C170
   ATP + CoA + Fatty acid (Iso-C17:0) → AMP + Iso C170 CoA + Diphosphate  (cytosol)
   Genes: yhfT [BSU10360] or ldeI [BSU18250] or lcfB [BSU10270] or lcfA [BSU28560]

26. Fatty acid  CoA ligase  anteiso C170
   ATP + CoA + Fatty acid (Anteiso-C17:0) → AMP + Anteiso C170 CoA + Diphosphate  (cytosol)
   Genes: lcfA [BSU28560] or lcfB [BSU10270] or yhfT [BSU10360] or ldeI [BSU18250]

27. Fatty acid  CoA ligase  anteiso C150
   ATP + CoA + Fatty acid (Anteiso-C15:0) → AMP + Anteiso C150 CoA + Diphosphate  (cytosol)
   Genes: lcfA [BSU28560] or ldeI [BSU18250] or yhfT [BSU10360] or lcfB [BSU10270]

28. Fatty acid  CoA ligase  Iso C160
   ATP + CoA + Fatty acid (iso-C16:0) → AMP + Iso C160 CoA + Diphosphate  (cytosol)
   Genes: lcfB [BSU10270] or yhfT [BSU10360] or ldeI [BSU18250] or lcfA [BSU28560]